Organism: Homo sapiens
Category: Metabolic

## Reactions and transport
1. NADH + Dihydroxyacetone phosphate + Hydrogen Ion => NAD + Glycerol 3-phosphate; catalyst: Glycerol-3-phosphate dehydrogenase [NAD(+)], cytoplasmic (GPD1)
2. Oleoyl-CoA + Glycerol 3-phosphate => Coenzyme A + LPA(18:1(9Z)/0:0); catalyst: Glycerol-3-phosphate acyltransferase 1, mitochondrial (GPAM)
3. Eicosanoyl-CoA + LPA(18:1(9Z)/0:0) => Coenzyme A + PA(18:1(9Z)/20:0); catalyst: 1-acyl-sn-glycerol-3-phosphate acyltransferase alpha (AGPAT1)
4. Water + PA(18:1(9Z)/20:0) => DG(18:1(9Z)/20:0/0:0) + Phosphate; catalyst: Phosphatidate phosphatase LPIN1 (LPIN1)
5. Nervonoyl-CoA + DG(18:1(9Z)/20:0/0:0) => Coenzyme A + TG(18:1(9Z)/20:0/24:1(15Z)); catalyst: Diacylglycerol O-acyltransferase 1 (DGAT1)

## Linked pathways
Glycolysis via Dihydroxyacetone phosphate

## Proteins
Glycerol-3-phosphate acyltransferase 1, mitochondrial (GPAM, Q9HCL2); Glycerol-3-phosphate dehydrogenase [NAD(+)], cytoplasmic (GPD1, P21695); 1-acyl-sn-glycerol-3-phosphate acyltransferase alpha (AGPAT1, Q99943); Diacylglycerol O-acyltransferase 1 (DGAT1, O75907); Phosphatidate phosphatase LPIN1 (LPIN1, Q14693)

## Metabolites
Coenzyme A; DG(18:1(9Z)/20:0/0:0); Dihydroxyacetone phosphate; Eicosanoyl-CoA; Glycerol 3-phosphate; Hydrogen Ion; LPA(18:1(9Z)/0:0); NAD; NADH; Nervonoyl-CoA; Oleoyl-CoA; PA(18:1(9Z)/20:0); Phosphate; TG(18:1(9Z)/20:0/24:1(15Z)); Water

## Description
A triglyceride (TG, triacylglycerol, TAG, or triacylglyceride) is an ester derived from glycerol and three fatty acids. Triglycerides are the main constituents of body fat in humans and other animals, as well as vegetable fat. They are also present in the blood to enable the bidirectional transference of adipose fat and blood glucose from the liver, and are a major component of human skin oils. (Wikipedia) De novo biosynthesis of triglycerides is also known as the phosphatidic acid pathway, and it is mainly associated with the liver and adipose tissue. All membrane-localized enzymes are coloured dark green in the image. First, dihydroxyacetone phosphate (or glycerone phosphate) from glycolysis is used by the cytosolic enzyme glycerol-3-phosphate dehydrogenase [NAD(+)] to synthesize sn-glycerol 3-phosphate. Second, the mitochondrial outer membrane enzyme glycerol-3-phosphate acyltransferase esterifies an acyl-group to the sn-1 position of sn-glycerol 3-phosphate to form 1-acyl-sn-glycerol 3-phosphate (lysophosphatidic acid or LPA). The next three steps are localized to the endoplasmic reticulum membrane. The enzyme 1-acyl-sn-glycerol-3-phosphate acyltransferase converts LPA into phosphatidic acid (1,2-diacyl-sn-glycerol 3-phosphate) by esterifying an acyl-group to the sn-2 position of the glycerol backbone. Next, magnesium-dependent phosphatidate phosphatase catalyzes the conversion of phosphatidic acid into diacylglycerol. Last, the enzyme diacylglycerol O-acyltransferase synthesizes triacylglycerol from diacylglycerol and a fatty acyl-CoA.

## References
PMID 18238778, PMID 21873652, PMID 16214399, PMID 8944226, PMID 24549054, PMID 7772607, PMID 14702039, PMID 17974005

Pathway: De Novo Triacylglycerol Biosynthesis TG(18:1(9Z)/20:0/24:1(15Z)) (SMP0022200, PW023075)